One subsystem of Path2Models BMID000000140732, a genome-scale metabolic model of Methanococcus maripaludis (strain C5 / ATCC BAA-1333): 1 reaction and 6 genes.
The model assigns no subsystems; reactions are grouped by the KEGG pathway of their KEGG reaction, so a group may be only a fragment of its pathway. Arrows are two-way because the pipeline did not curate directions.

reaction | equation | compartment | EC | gene rule | PMID
FMNH2:NADP+ oxidoreductase | 2 H(+) + flavin mononucleotide + NADPH ⇌ FMNH2 + NADP(+) | intracellular | 1.5.1.-, 1.5.1.29, 1.5.1.38, 1.5.1.39 | MetaCyc_GJ2R_432_MONOMER or MetaCyc_GJ2R_731_MONOMER or MetaCyc_GJ2R_1005_MONOMER or MetaCyc_GJ2R_1153_MONOMER or MetaCyc_GJ2R_1156_MONOMER or MetaCyc_GJ2R_1163_MONOMER | -

Subsystem: Butirosin and neomycin biosynthesis